A KEGG organism pathway
Organism: Streptomyces griseoincarnatus (Prokaryotes > Bacteria > Actinomycetota > Streptomyces) (part 4 of 8)
The steps and any description are KEGG's general ones. This genome's genes are matched to them by orthology.

## Reaction sequence 58
Step 2: Anthranilate <=> N-(5-Phospho-D-ribosyl)anthranilate. N-(5-Phospho-D-ribosyl)anthranilate + Diphosphate <=> Anthranilate + 5-Phospho-alpha-D-ribose 1-diphosphate (R01073, EC 2.4.2.18). Catalysed by anthranilate phosphoribosyltransferase: trpD (UBV09_09035).
Step 3: N-(5-Phospho-D-ribosyl)anthranilate <=> 1-(2-Carboxyphenylamino)-1-deoxy-D-ribulose 5-phosphate (R03509, EC 5.3.1.24). Catalysed by phosphoribosyl isomerase A: priA.
Step 4: 1-(2-Carboxyphenylamino)-1-deoxy-D-ribulose 5-phosphate <=> Indoleglycerol phosphate. 1-(2-Carboxyphenylamino)-1-deoxy-D-ribulose 5-phosphate <=> Indoleglycerol phosphate + CO2 + H2O (R03508, EC 4.1.1.48). Catalysed by indole-3-glycerol phosphate synthase: trpC (UBV09_08505).
Step 5: Indoleglycerol phosphate <=> L-Tryptophan. L-Serine + Indoleglycerol phosphate <=> L-Tryptophan + D-Glyceraldehyde 3-phosphate + H2O (R02722, EC 4.2.1.20). Catalysed by tryptophan synthase alpha chain: trpA (UBV09_08495); tryptophan synthase beta chain: trpB (UBV09_08500).

## Reaction sequence 59 (genes listed for only part of it)
Step 1: GTP <=> 2,5-Diamino-6-(5-phospho-D-ribosylamino)pyrimidin-4(3H)-one. GTP + 4 H2O <=> Formate + 2,5-Diamino-6-(5-phospho-D-ribosylamino)pyrimidin-4(3H)-one + 2 Orthophosphate (R00425, EC 3.5.4.25). Catalysed by GTP cyclohydrolase II: ribA (UBV09_29255); 3,4-dihydroxy 2-butanone 4-phosphate synthase / GTP cyclohydrolase II: UBV09_05450.
Step 2: 2,5-Diamino-6-(5-phospho-D-ribosylamino)pyrimidin-4(3H)-one <=> 5-Amino-6-(5'-phosphoribosylamino)uracil. Reaction R03459. No gene is listed for this step.
Step 3: 5-Amino-6-(5'-phosphoribosylamino)uracil <=> 5-Amino-6-(5'-phospho-D-ribitylamino)uracil. Reaction R03458. No gene is listed for this step.
Step 4: 5-Amino-6-(5'-phospho-D-ribitylamino)uracil <=> 5-Amino-6-(1-D-ribitylamino)uracil. Reaction R07280. No gene is listed for this step.
Step 5: New starting compound: D-Ribulose 5-phosphate <=> L-3,4-Dihydroxybutan-2-one 4-phosphate. D-Ribulose 5-phosphate <=> L-3,4-Dihydroxybutan-2-one 4-phosphate + Formate (R07281, EC 4.1.99.12). Catalysed by 3,4-dihydroxy 2-butanone 4-phosphate synthase / GTP cyclohydrolase II: UBV09_05450.
Step 6: 5-Amino-6-(1-D-ribitylamino)uracil + L-3,4-Dihydroxybutan-2-one 4-phosphate <=> 6,7-Dimethyl-8-(D-ribityl)lumazine. 5-Amino-6-(1-D-ribitylamino)uracil + L-3,4-Dihydroxybutan-2-one 4-phosphate <=> 6,7-Dimethyl-8-(D-ribityl)lumazine + 2 H2O + Orthophosphate (R04457, EC 2.5.1.78). Catalysed by 6,7-dimethyl-8-ribityllumazine synthase: ribH (UBV09_05445).
Step 7: 6,7-Dimethyl-8-(D-ribityl)lumazine <=> Riboflavin. 2 6,7-Dimethyl-8-(D-ribityl)lumazine <=> Riboflavin + 5-Amino-6-(1-D-ribitylamino)uracil (R00066, EC 2.5.1.9). Catalysed by riboflavin synthase: UBV09_05460.
Step 8: Riboflavin <=> FMN. ATP + Riboflavin <=> ADP + FMN (R00549, EC 2.7.1.26). Catalysed by riboflavin kinase / FMN adenylyltransferase: UBV09_24880.
Step 9: FMN <=> FAD. ATP + FMN <=> Diphosphate + FAD (R00161, EC 2.7.7.2). Catalysed by riboflavin kinase / FMN adenylyltransferase: UBV09_24880.

## Reaction sequence 60
Step 1: L-Glutamine <=> Carbamoyl phosphate. Reaction R00575 (carB, carA), as in step 2 of reaction sequence 23.
Step 2: Carbamoyl phosphate <=> N-Carbamoyl-L-aspartate. Carbamoyl phosphate + L-Aspartate <=> Orthophosphate + N-Carbamoyl-L-aspartate (R01397, EC 2.1.3.2). Catalysed by aspartate carbamoyltransferase catalytic subunit: UBV09_05645.
Step 3: N-Carbamoyl-L-aspartate <=> (S)-Dihydroorotate. (S)-Dihydroorotate + H2O <=> N-Carbamoyl-L-aspartate (R01993, EC 3.5.2.3). Catalysed by dihydroorotase: UBV09_05640.
Step 4: (S)-Dihydroorotate <=> Orotate. (S)-Dihydroorotate + Quinone <=> Orotate + Hydroquinone (R01868, EC 1.3.5.2). Catalysed by dihydroorotate dehydrogenase: UBV09_05620.
Step 5: Orotate + 5-Phospho-alpha-D-ribose 1-diphosphate <=> Orotidine 5'-phosphate. Orotidine 5'-phosphate + Diphosphate <=> Orotate + 5-Phospho-alpha-D-ribose 1-diphosphate (R01870, EC 2.4.2.10). Catalysed by orotate phosphoribosyltransferase: pyrE (UBV09_17825).
Step 6: Orotidine 5'-phosphate <=> UMP. Orotidine 5'-phosphate <=> UMP + CO2 (R00965, EC 4.1.1.23). Catalysed by orotidine-5'-phosphate decarboxylase: pyrF (UBV09_05615).

## Reaction sequence 61
Step 1: 5-Amino-6-(1-D-ribitylamino)uracil <=> 5-Amino-5-(4-hydroxybenzyl)-6-(D-ribitylimino)-5,6-dihydrouracil. 5-Amino-6-(1-D-ribitylamino)uracil + L-Tyrosine + S-Adenosyl-L-methionine <=> 5-Amino-5-(4-hydroxybenzyl)-6-(D-ribitylimino)-5,6-dihydrouracil + Iminoglycine + L-Methionine + 5'-Deoxyadenosine (R12161, EC 2.5.1.147). Catalysed by FO synthase: UBV09_14465.
Step 2: 5-Amino-5-(4-hydroxybenzyl)-6-(D-ribitylimino)-5,6-dihydrouracil <=> 7,8-Didemethyl-8-hydroxy-5-deazariboflavin. 5-Amino-5-(4-hydroxybenzyl)-6-(D-ribitylimino)-5,6-dihydrouracil + S-Adenosyl-L-methionine <=> 7,8-Didemethyl-8-hydroxy-5-deazariboflavin + Ammonia + L-Methionine + 5'-Deoxyadenosine (R12162, EC 4.3.1.32). Catalysed by FO synthase: UBV09_14465.
Step 3: New starting compound: (2S)-2-Phospholactate <=> (2S)-Lactyl-2-diphospho-5'-guanosine. (2S)-2-Phospholactate + GTP <=> (2S)-Lactyl-2-diphospho-5'-guanosine + Diphosphate (R09397, EC 2.7.7.68). Catalysed by 2-phospho-L-lactate/phosphoenolpyruvate guanylyltransferase: cofC (UBV09_24290).
Step 4: (2S)-Lactyl-2-diphospho-5'-guanosine + 7,8-Didemethyl-8-hydroxy-5-deazariboflavin <=> Coenzyme F420-0. 7,8-Didemethyl-8-hydroxy-5-deazariboflavin + (2S)-Lactyl-2-diphospho-5'-guanosine <=> Coenzyme F420-0 + GMP (R09398, EC 2.7.8.28). Catalysed by LPPG:FO 2-phospho-L-lactate transferase: cofD (UBV09_13385).
Step 5: Coenzyme F420-0 <=> Coenzyme F420-1. Coenzyme F420-0 + GTP + L-Glutamate <=> Coenzyme F420-1 + GDP + Orthophosphate (R09399, EC 6.3.2.31). Catalysed by dehydro coenzyme F420 reductase / coenzyme F420-0:L-glutamate ligase / coenzyme F420-1:gamma-L-glutamate ligase: UBV09_13390.
Step 6: Coenzyme F420-1 <=> Coenzyme F420. Coenzyme F420-1 + GTP + L-Glutamate <=> Coenzyme F420 + GDP + Orthophosphate (R09400, EC 6.3.2.34). Catalysed by dehydro coenzyme F420 reductase / coenzyme F420-0:L-glutamate ligase / coenzyme F420-1:gamma-L-glutamate ligase: UBV09_13390.

## Reaction sequence 62 (genes listed for only part of it)
Step 1: trans-Cinnamate <=> cis-3-(3-Carboxyethenyl)-3,5-cyclohexadiene-1,2-diol. trans-Cinnamate + Oxygen + NADH + H+ <=> cis-3-(3-Carboxyethenyl)-3,5-cyclohexadiene-1,2-diol + NAD+ (R06783, EC 1.14.12.19). Catalysed by 3-phenylpropionate/trans-cinnamate dioxygenase ferredoxin reductase component: UBV09_08860, UBV09_10600; 3-phenylpropionate/trans-cinnamate dioxygenase ferredoxin component: UBV09_07900.
Step 2: cis-3-(3-Carboxyethenyl)-3,5-cyclohexadiene-1,2-diol <=> trans-2,3-Dihydroxycinnamate. Reaction R06785. No gene is listed for this step.
Step 3: From the substrate of step 1: trans-Cinnamate <=> trans-3-Hydroxycinnamate. Reaction R06781. No gene is listed for this step.
Step 4: trans-3-Hydroxycinnamate <=> trans-2,3-Dihydroxycinnamate. trans-3-Hydroxycinnamate + Oxygen + NADH + H+ <=> trans-2,3-Dihydroxycinnamate + H2O + NAD+ (R06787, EC 1.14.13.127). Catalysed by 3-(3-hydroxy-phenyl)propionate hydroxylase: UBV09_25105, UBV09_30300.
Step 5: trans-2,3-Dihydroxycinnamate <=> 2-Hydroxy-6-ketononatrienedioate. trans-2,3-Dihydroxycinnamate + Oxygen <=> 2-Hydroxy-6-ketononatrienedioate (R06788, EC 1.13.11.16). Catalysed by 2,3-dihydroxyphenylpropionate 1,2-dioxygenase: UBV09_30325.
Step 6: 2-Hydroxy-6-ketononatrienedioate <=> 2-Hydroxy-2,4-pentadienoate. 2-Hydroxy-6-ketononatrienedioate + H2O <=> 2-Hydroxy-2,4-pentadienoate + Fumarate (R06789, EC 3.7.1.14). Catalysed by 2-hydroxy-6-oxonona-2,4-dienedioate hydrolase: UBV09_30320.
Step 7: 2-Hydroxy-2,4-pentadienoate <=> 4-Hydroxy-2-oxopentanoate. 2-Hydroxy-2,4-pentadienoate + H2O <=> 4-Hydroxy-2-oxopentanoate (R02601, EC 4.2.1.80). Catalysed by 2-keto-4-pentenoate hydratase: UBV09_30315.
Step 8: 4-Hydroxy-2-oxopentanoate <=> Acetaldehyde. Reaction R00750. No gene is listed for this step.
Step 9: Acetaldehyde <=> Acetyl-CoA. Acetaldehyde + CoA + NAD+ <=> Acetyl-CoA + NADH + H+ (R00228, EC 1.2.1.10). Catalysed by acetaldehyde dehydrogenase / alcohol dehydrogenase: adhE (UBV09_01680).

## Reaction sequence 63 (genes listed for only part of it)
Step 1: Sulfur-carrier protein <=> Adenylyl-[sulfur-carrier protein]. Reaction R07459. No gene is listed for this step.
Step 2: Adenylyl-[sulfur-carrier protein] <=> Thiocarboxy-[sulfur-carrier protein]. Reaction R07461. No gene is listed for this step.
Step 3: New starting compound: Glycine <=> Iminoglycine. Glycine + Oxygen <=> Iminoglycine + Hydrogen peroxide (R07463, EC 1.4.3.19). Catalysed by glycine oxidase: thiO (UBV09_08865).
Step 4: 1-Deoxy-D-xylulose 5-phosphate + Iminoglycine + Thiocarboxy-[sulfur-carrier protein] <=> 2-[(2R,5Z)-2-Carboxy-4-methylthiazol-5(2H)-ylidene]ethyl phosphate. 1-Deoxy-D-xylulose 5-phosphate + Iminoglycine + Thiocarboxy-[sulfur-carrier protein] <=> 2-[(2R,5Z)-2-Carboxy-4-methylthiazol-5(2H)-ylidene]ethyl phosphate + Sulfur-carrier protein + 2 H2O (R10247, EC 2.8.1.10). Catalysed by thiazole synthase: UBV09_08875.
Step 5: 2-[(2R,5Z)-2-Carboxy-4-methylthiazol-5(2H)-ylidene]ethyl phosphate <=> 2-(2-Carboxy-4-methylthiazol-5-yl)ethyl phosphate. Reaction R09977. No gene is listed for this step.
Step 6: New starting compound: Aminoimidazole ribotide <=> 4-Amino-2-methyl-5-(phosphooxymethyl)pyrimidine. Aminoimidazole ribotide + S-Adenosyl-L-methionine <=> 4-Amino-2-methyl-5-(phosphooxymethyl)pyrimidine + 5'-Deoxyadenosine + L-Methionine + Formate + CO (R03472, EC 4.1.99.17). Catalysed by phosphomethylpyrimidine synthase: thiC (UBV09_16630).
Step 7: 4-Amino-2-methyl-5-(phosphooxymethyl)pyrimidine <=> 4-Amino-5-hydroxymethyl-2-methylpyrimidine diphosphate. ATP + 4-Amino-2-methyl-5-(phosphooxymethyl)pyrimidine <=> ADP + 4-Amino-5-hydroxymethyl-2-methylpyrimidine diphosphate (R04509, EC 2.7.4.7). Catalysed by hydroxymethylpyrimidine/phosphomethylpyrimidine kinase: thiD (UBV09_24325).
Step 8: 4-Amino-5-hydroxymethyl-2-methylpyrimidine diphosphate + 2-(2-Carboxy-4-methylthiazol-5-yl)ethyl phosphate <=> Thiamin monophosphate. 4-Amino-5-hydroxymethyl-2-methylpyrimidine diphosphate + 2-(2-Carboxy-4-methylthiazol-5-yl)ethyl phosphate <=> Thiamin monophosphate + Diphosphate + CO2 (R10712, EC 2.5.1.3). Catalysed by thiamine-phosphate pyrophosphorylase: thiE (UBV09_08850).
Step 9: Thiamin monophosphate <=> Thiamin diphosphate. ATP + Thiamin monophosphate <=> ADP + Thiamin diphosphate (R00617, EC 2.7.4.16). Catalysed by thiamine-monophosphate kinase: UBV09_24320.

## Reaction sequence 64 (genes listed for only part of it)
Step 1: D-Glucose 1-phosphate <=> ADP-glucose. ATP + D-Glucose 1-phosphate <=> Diphosphate + ADP-glucose (R00948, EC 2.7.7.27). Catalysed by glucose-1-phosphate adenylyltransferase: glgC (UBV09_30740).
Step 2: ADP-glucose <=> Amylose. Reaction R02421. No gene is listed for this step.
Step 3: Amylose <=> Starch (R02110, EC 2.4.1.18). Catalysed by 1,4-alpha-glucan branching enzyme: glgB (UBV09_02760), glgB (UBV09_23690).
Step 4: Starch <=> Maltodextrin. Starch + n H2O <=> (n+1) Maltodextrin (R11261, EC 3.2.1.68). Catalysed by isoamylase: glgX (UBV09_02730), glgX (UBV09_23770), glgX (UBV09_26935).
Step 5: Maltodextrin <=> 1-alpha-D-[(1->4)-alpha-D-Glucosyl](n-1)-alpha-D-glucopyranoside (R01824, EC 5.4.99.15). Catalysed by (1->4)-alpha-D-glucan 1-alpha-D-glucosylmutase: treY (UBV09_26930).
Step 6: 1-alpha-D-[(1->4)-alpha-D-Glucosyl](n-1)-alpha-D-glucopyranoside <=> alpha,alpha-Trehalose. 1-alpha-D-[(1->4)-alpha-D-Glucosyl](n-1)-alpha-D-glucopyranoside + H2O <=> alpha,alpha-Trehalose + Maltodextrin (R11256, EC 3.2.1.141). Catalysed by maltooligosyltrehalose trehalohydrolase: treZ (UBV09_26905).

## Reaction sequence 65 (genes listed for only part of it)
Step 1: L-Tryptophan <=> L-Formylkynurenine. L-Tryptophan + Oxygen <=> L-Formylkynurenine (R00678, EC 1.13.11.11). Catalysed by tryptophan 2,3-dioxygenase: UBV09_00415, UBV09_17845.
Step 2: L-Formylkynurenine <=> L-Kynurenine. Reaction R01959. No gene is listed for this step.
Step 3: L-Kynurenine <=> 3-Hydroxy-L-kynurenine. Reaction R01960. No gene is listed for this step.
Step 4: 3-Hydroxy-L-kynurenine <=> 3-Hydroxyanthranilate. 3-Hydroxy-L-kynurenine + H2O <=> 3-Hydroxyanthranilate + L-Alanine (R02668, EC 3.7.1.3). Catalysed by kynureninase: UBV09_00405, kynU (UBV09_17850).
Step 5: 3-Hydroxyanthranilate <=> 2-Amino-3-carboxymuconate semialdehyde. Reaction R02665. No gene is listed for this step.
Step 6: 2-Amino-3-carboxymuconate semialdehyde <=> Quinolinate. Quinolinate + H2O <=> 2-Amino-3-carboxymuconate semialdehyde (R04293). Non-enzymatic.
Step 7: Quinolinate <=> Nicotinate D-ribonucleotide. Reaction R03348 (nadC), as in step 3 of reaction sequence 27.
Step 8: Nicotinate D-ribonucleotide <=> Deamino-NAD+. Reaction R03005 (nadD), as in step 4 of reaction sequence 27.
Step 9: Deamino-NAD+ <=> NAD+. Reaction R00257 (UBV09_09455), as in step 5 of reaction sequence 27.

## Reaction sequence 66 (genes listed for only part of it)
Step 1: Uracil <=> 5,6-Dihydrouracil. Reaction R00978 or R00977. No gene is listed for this step.
Step 2: 5,6-Dihydrouracil <=> 3-Ureidopropionate. 5,6-Dihydrouracil + H2O <=> 3-Ureidopropionate (R02269, EC 3.5.2.2). Catalysed by dihydropyrimidinase: hydA (UBV09_28220).
Step 3: 3-Ureidopropionate <=> beta-Alanine. 3-Ureidopropionate + H2O <=> beta-Alanine + CO2 + Ammonia (R00905, EC 3.5.1.6). Catalysed by beta-ureidopropionase: UBV09_28200, UBV09_28215; beta-ureidopropionase / N-carbamoyl-L-amino-acid hydrolase: UBV09_13560.
Step 4: New starting compound: Thymine <=> (R)-5,6-Dihydrothymine. Reaction R01415 or R11026. No gene is listed for this step.
Step 5: (R)-5,6-Dihydrothymine <=> (R)-3-Ureidoisobutyrate. (R)-5,6-Dihydrothymine + H2O <=> (R)-3-Ureidoisobutyrate (R03055, EC 3.5.2.2). Catalysed by dihydropyrimidinase: hydA.
Step 6: (R)-3-Ureidoisobutyrate <=> (R)-3-Amino-2-methylpropanoate. (R)-3-Ureidoisobutyrate + H2O <=> (R)-3-Amino-2-methylpropanoate + CO2 + Ammonia (R04666, EC 3.5.1.6). Catalysed by beta-ureidopropionase: UBV09_28200, UBV09_28215; beta-ureidopropionase / N-carbamoyl-L-amino-acid hydrolase: UBV09_13560.

## Reaction sequence 67 (genes listed for only part of it)
Step 1: Sedoheptulose 7-phosphate <=> D-glycero-beta-D-manno-Heptose 7-phosphate (R05645, EC 5.3.1.28). Catalysed by D-sedoheptulose 7-phosphate isomerase: UBV09_02600.
Step 2: D-glycero-beta-D-manno-Heptose 7-phosphate <=> D-glycero-beta-D-manno-Heptose 1,7-bisphosphate. ATP + D-glycero-beta-D-manno-Heptose 7-phosphate <=> ADP + D-glycero-beta-D-manno-Heptose 1,7-bisphosphate (R05646, EC 2.7.1.167). Catalysed by D-beta-D-heptose 7-phosphate kinase / D-beta-D-heptose 1-phosphate adenosyltransferase: rfaE2 (UBV09_02605).
Step 3: D-glycero-beta-D-manno-Heptose 1,7-bisphosphate <=> D-glycero-beta-D-manno-Heptose 1-phosphate. D-glycero-beta-D-manno-Heptose 1,7-bisphosphate + H2O <=> D-glycero-beta-D-manno-Heptose 1-phosphate + Orthophosphate (R05647, EC 3.1.3.82). Catalysed by D-glycero-D-manno-heptose 1,7-bisphosphate phosphatase: UBV09_27340.
Step 4: D-glycero-beta-D-manno-Heptose 1-phosphate <=> ADP-D-glycero-beta-D-manno-heptose. ATP + D-glycero-beta-D-manno-Heptose 1-phosphate <=> Diphosphate + ADP-D-glycero-beta-D-manno-heptose (R05644, EC 2.7.7.70). Catalysed by D-beta-D-heptose 7-phosphate kinase / D-beta-D-heptose 1-phosphate adenosyltransferase: rfaE2.
Step 5: ADP-D-glycero-beta-D-manno-heptose <=> ADP-L-glycero-beta-D-manno-heptose. Reaction R05176. No gene is listed for this step.

## Reaction sequence 68 (genes listed for only part of it)
Step 1: L-Tyrosine <=> 3-(4-Hydroxyphenyl)pyruvate. L-Tyrosine + 2-Oxoglutarate <=> 3-(4-Hydroxyphenyl)pyruvate + L-Glutamate (R00734, EC 2.6.1.1, 2.6.1.9). Catalysed by aspartate aminotransferase: UBV09_09740, UBV09_19960; histidinol-phosphate aminotransferase: cobC, UBV09_08575, hisC.
Step 2: 3-(4-Hydroxyphenyl)pyruvate <=> Homogentisate. 3-(4-Hydroxyphenyl)pyruvate + Oxygen <=> Homogentisate + CO2 (R02521, EC 1.13.11.27). Catalysed by 4-hydroxyphenylpyruvate dioxygenase: hppD (UBV09_12850).
Step 3: Homogentisate <=> 4-Maleylacetoacetate. Homogentisate + Oxygen <=> 4-Maleylacetoacetate (R02519, EC 1.13.11.5). Catalysed by homogentisate 1,2-dioxygenase: hmgA (UBV09_06845).
Step 4: 4-Maleylacetoacetate <=> 4-Fumarylacetoacetate. Reaction R03181. No gene is listed for this step.
Step 5: 4-Fumarylacetoacetate <=> Acetoacetate + Fumarate. Acetoacetate + Fumarate <=> 4-Fumarylacetoacetate + H2O (R01364, EC 3.7.1.2). Catalysed by fumarylacetoacetase: fahA (UBV09_19725).

## Reaction sequence 69 (genes listed for only part of it)
Step 1: Acetyl-CoA <=> Malonyl-CoA. ATP + Acetyl-CoA + HCO3- <=> ADP + Orthophosphate + Malonyl-CoA (R00742, EC 6.4.1.2). Catalysed by acetyl-CoA/propionyl-CoA/long-chain acyl-CoA carboxylase, biotin carboxylase, biotin carboxyl carrier protein: UBV09_21310.
Step 2: Malonyl-CoA <=> Malonyl-[acyl-carrier protein]. Malonyl-CoA + Acyl-carrier protein <=> CoA + Malonyl-[acyl-carrier protein] (R01626, EC 2.3.1.39). Catalysed by [acyl-carrier-protein] S-malonyltransferase: UBV09_10210.
Step 3: From the substrate of step 1: Acetyl-CoA <=> Acetyl-[acyl-carrier protein]. Reaction R01624. No gene is listed for this step.
Step 4: Acetyl-[acyl-carrier protein] + Malonyl-[acyl-carrier protein] <=> Acetoacetyl-[acp]. Acetyl-[acyl-carrier protein] + Malonyl-[acyl-carrier protein] <=> Acetoacetyl-[acp] + CO2 + Acyl-carrier protein (R04355, EC 2.3.1.179). Catalysed by 3-oxoacyl-[acyl-carrier-protein] synthase II: fabF (UBV09_10225), UBV09_22975.
Alternative to steps 3-4: Acetyl-CoA + Malonyl-[acyl-carrier protein] <=> Acetoacetyl-[acp]. Acetyl-CoA + Malonyl-[acyl-carrier protein] <=> Acetoacetyl-[acp] + CoA + CO2 (R10707, EC 2.3.1.180). Catalysed by 3-oxoacyl-[acyl-carrier-protein] synthase III: UBV09_00365, UBV09_10215, UBV09_28750.

## Reaction sequence 70 (genes listed for only part of it)
Step 1: D-Gluconic acid <=> 2-Dehydro-3-deoxy-D-gluconate. Reaction R01538. No gene is listed for this step.
Step 2: 2-Dehydro-3-deoxy-D-gluconate <=> 2-Dehydro-3-deoxy-6-phospho-D-gluconate. ATP + 2-Dehydro-3-deoxy-D-gluconate <=> ADP + 2-Dehydro-3-deoxy-6-phospho-D-gluconate (R01541, EC 2.7.1.45). Catalysed by 2-dehydro-3-deoxygluconokinase: UBV09_21590.
Step 3: 2-Dehydro-3-deoxy-6-phospho-D-gluconate <=> D-Glyceraldehyde 3-phosphate + Pyruvate (R05605, EC 4.1.2.14). Catalysed by 2-dehydro-3-deoxyphosphogluconate aldolase / (4S)-4-hydroxy-2-oxoglutarate aldolase: eda (UBV09_09815).
Step 4: D-Glyceraldehyde 3-phosphate <=> 3-Phospho-D-glyceroyl phosphate. Reaction R01061 (UBV09_03405, gap), as in step 6 of reaction sequence 6.
Step 5: 3-Phospho-D-glyceroyl phosphate <=> 3-Phospho-D-glycerate. Reaction R01512 (UBV09_08040), as in step 7 of reaction sequence 6.

## Reaction sequence 71 (genes listed for only part of it)
Step 1: GTP <=> (8S)-3',8-Cyclo-7,8-dihydroguanosine 5'-triphosphate. GTP + S-Adenosyl-L-methionine + Reduced acceptor <=> (8S)-3',8-Cyclo-7,8-dihydroguanosine 5'-triphosphate + 5'-Deoxyadenosine + L-Methionine + Acceptor (R09394, EC 4.1.99.22). Catalysed by GTP 3',8-cyclase: moaA (UBV09_07370).
Step 2: (8S)-3',8-Cyclo-7,8-dihydroguanosine 5'-triphosphate <=> Precursor Z. (8S)-3',8-Cyclo-7,8-dihydroguanosine 5'-triphosphate + H2O <=> Precursor Z + Diphosphate (R11372, EC 4.6.1.17). Catalysed by cyclic pyranopterin monophosphate synthase: moaC (UBV09_14150).
Step 3: Precursor Z <=> Molybdopterin. Precursor Z + 2 Thiocarboxy-[sulfur-carrier protein] <=> Molybdopterin + 2 Sulfur-carrier protein (R09395, EC 2.8.1.12). Catalysed by molybdopterin synthase catalytic subunit: UBV09_22525.
Step 4: Molybdopterin <=> Adenylated molybdopterin. Reaction R09726. No gene is listed for this step.
Step 5: Adenylated molybdopterin <=> Molybdoenzyme molybdenum cofactor. Adenylated molybdopterin + Molybdate <=> Molybdoenzyme molybdenum cofactor + AMP + H2O (R09735, EC 2.10.1.1). Catalysed by molybdopterin molybdotransferase: glp (UBV09_14155), UBV09_17155.

## Reaction sequence 72 (genes listed for only part of it)
Step 1: L-Glutamate + L-Cysteine <=> gamma-L-Glutamyl-L-cysteine. ATP + L-Glutamate + L-Cysteine <=> ADP + Orthophosphate + gamma-L-Glutamyl-L-cysteine (R00894, EC 6.3.2.2). Catalysed by glutamate---cysteine ligase: egtA (UBV09_30945); glutamate---cysteine ligase / carboxylate-amine ligase: UBV09_02765, UBV09_31950.
Step 2: New starting compound: L-Histidine <=> Hercynine. L-Histidine + 3 S-Adenosyl-L-methionine + H+ <=> Hercynine + 3 S-Adenosyl-L-homocysteine (R01169, EC 2.1.1.44). Catalysed by L-histidine Nalpha-methyltransferase: egtD (UBV09_30930).
Step 3: gamma-L-Glutamyl-L-cysteine + Hercynine <=> gamma-L-Glutamyl-S-(hercyn-2-yl)-L-cysteine S-oxide. Hercynine + gamma-L-Glutamyl-L-cysteine + Oxygen <=> gamma-L-Glutamyl-S-(hercyn-2-yl)-L-cysteine S-oxide + H2O (R11013, EC 1.14.99.50). Catalysed by gamma-glutamyl hercynylcysteine S-oxide synthase: egtB (UBV09_30940).
Step 4: gamma-L-Glutamyl-S-(hercyn-2-yl)-L-cysteine S-oxide <=> S-(Hercyn-2-yl)-L-cysteine S-oxide. gamma-L-Glutamyl-S-(hercyn-2-yl)-L-cysteine S-oxide + H2O <=> S-(Hercyn-2-yl)-L-cysteine S-oxide + L-Glutamate (R11021, EC 3.5.1.118). Catalysed by gamma-glutamyl hercynylcysteine S-oxide hydrolase: egtC (UBV09_30935).
Step 5: S-(Hercyn-2-yl)-L-cysteine S-oxide <=> Ergothioneine. Reaction R11023. No gene is listed for this step.

## Reaction sequence 73
Step 1: Chorismate <=> Prephenate (R01715, EC 5.4.99.5). Catalysed by chorismate mutase: UBV09_08420; chorismate mutase: UBV09_20640; chorismate mutase: aroH (UBV09_07050).
Step 2: Prephenate <=> Phenylpyruvate. Prephenate <=> Phenylpyruvate + H2O + CO2 (R01373, EC 4.2.1.51). Catalysed by prephenate dehydratase: pheA (UBV09_16510).
Step 3: Phenylpyruvate <=> L-Phenylalanine. L-Phenylalanine + 2-Oxoglutarate <=> Phenylpyruvate + L-Glutamate (R00694, EC 2.6.1.1, 2.6.1.9). Catalysed by aspartate aminotransferase: UBV09_09740, UBV09_19960; histidinol-phosphate aminotransferase: cobC, UBV09_08575, hisC.

## Reaction sequence 74 (genes listed for only part of it)
Step 1: L-2-Aminoadipate <=> LysW-gamma-L-alpha-aminoadipate. L-2-Aminoadipate + alpha-Aminoadipate carrier protein LysW + ATP <=> LysW-gamma-L-alpha-aminoadipate + ADP + Orthophosphate (R09775, EC 6.3.2.43). Catalysed by [lysine-biosynthesis-protein LysW]---L-2-aminoadipate ligase: UBV09_09710.
Step 2: LysW-gamma-L-alpha-aminoadipate <=> LysW-gamma-L-alpha-aminoadipyl 6-phosphate. LysW-gamma-L-alpha-aminoadipate + ATP <=> LysW-gamma-L-alpha-aminoadipyl 6-phosphate + ADP (R09776, EC 2.7.2.17). Catalysed by [amino group carrier protein]-L-2-aminoadipate/L-glutamate 6-kinase: UBV09_09720.
Step 3: LysW-gamma-L-alpha-aminoadipyl 6-phosphate <=> LysW-gamma-L-alpha-aminoadipate 6-semialdehyde. LysW-gamma-L-alpha-aminoadipyl 6-phosphate + NADPH + H+ <=> LysW-gamma-L-alpha-aminoadipate 6-semialdehyde + NADP+ + Orthophosphate (R09777, EC 1.2.1.103). Catalysed by [amino group carrier protein]-6-phospho-L-2-aminoadipate/5-phospho-L-glutamate reductase: argC (UBV09_09715).
Step 4: LysW-gamma-L-alpha-aminoadipate 6-semialdehyde <=> LysW-gamma-L-lysine. Reaction R09778. No gene is listed for this step.
Step 5: LysW-gamma-L-lysine <=> L-Lysine. Reaction R09779. No gene is listed for this step.

## Reaction sequence 75 (genes listed for only part of it)
Step 1: Tetrahydrofolate <=> 5,10-Methylenetetrahydrofolate. 5,10-Methylenetetrahydrofolate + Glycine + H2O <=> Tetrahydrofolate + L-Serine (R00945, EC 2.1.2.1). Catalysed by glycine hydroxymethyltransferase: UBV09_20880, glyA (UBV09_23360), glyA (UBV09_23830).
Step 2: 5,10-Methylenetetrahydrofolate <=> 5,10-Methenyltetrahydrofolate. 5,10-Methylenetetrahydrofolate + NADP+ <=> 5,10-Methenyltetrahydrofolate + NADPH (R01220, EC 1.5.1.5). Catalysed by methylenetetrahydrofolate dehydrogenase (NADP+) / methenyltetrahydrofolate cyclohydrolase: UBV09_20800, UBV09_33310.
Step 3: 5,10-Methenyltetrahydrofolate <=> 10-Formyltetrahydrofolate. 5,10-Methenyltetrahydrofolate + H2O <=> 10-Formyltetrahydrofolate + H+ (R01655, EC 3.5.4.9). Catalysed by methylenetetrahydrofolate dehydrogenase (NADP+) / methenyltetrahydrofolate cyclohydrolase: UBV09_20800, UBV09_33310.
Step 4: 10-Formyltetrahydrofolate <=> Tetrahydrofolate. Reaction R00943. No gene is listed for this step.

## Reaction sequence 76 (genes listed for only part of it)
Step 1: L-Histidine <=> Urocanate. L-Histidine <=> Urocanate + Ammonia (R01168, EC 4.3.1.3). Catalysed by histidine ammonia-lyase: hutH (UBV09_21360).
Step 2: Urocanate <=> 4-Imidazolone-5-propanoate. 4-Imidazolone-5-propanoate <=> Urocanate + H2O (R02914, EC 4.2.1.49). Catalysed by urocanate hydratase: hutU (UBV09_13565).
Step 3: 4-Imidazolone-5-propanoate <=> N-Formimino-L-glutamate. 4-Imidazolone-5-propanoate + H2O <=> N-Formimino-L-glutamate (R02288, EC 3.5.2.7). Catalysed by imidazolonepropionase: hutI (UBV09_13550).
Step 4: N-Formimino-L-glutamate <=> N-Formyl-L-glutamate. Reaction R02286. No gene is listed for this step.
Step 5: N-Formyl-L-glutamate <=> L-Glutamate. Reaction R00525. No gene is listed for this step.

## Reaction sequence 77
Step 1: Propanoyl-CoA <=> (S)-Methylmalonyl-CoA. ATP + Propanoyl-CoA + HCO3- <=> ADP + Orthophosphate + (S)-Methylmalonyl-CoA (R01859, EC 6.4.1.3). Catalysed by acetyl-CoA/propionyl-CoA/long-chain acyl-CoA carboxylase, biotin carboxylase, biotin carboxyl carrier protein: UBV09_21310; propionyl-CoA/long-chain acyl-CoA carboxylase carboxyl transferase subunit: UBV09_21335; acyl-CoA carboxylase epsilon subunit: UBV09_21330.
Step 2: (S)-Methylmalonyl-CoA <=> (R)-Methylmalonyl-CoA. (R)-Methylmalonyl-CoA <=> (S)-Methylmalonyl-CoA (R02765, EC 5.1.99.1). Catalysed by methylmalonyl-CoA/ethylmalonyl-CoA epimerase: mce (UBV09_23520).
Step 3: (R)-Methylmalonyl-CoA <=> Succinyl-CoA (R00833, EC 5.4.99.2). Catalysed by methylmalonyl-CoA mutase, N-terminal domain: UBV09_21065, UBV09_33220.

## Reaction sequence 78 (genes listed for only part of it)
Step 1: Pyruvate <=> (R)-2-Methylmalate. Reaction R07399. No gene is listed for this step.
Step 2: (R)-2-Methylmalate <=> 2-Methylmaleate. (R)-2-Methylmalate <=> 2-Methylmaleate + H2O (R03896, EC 4.2.1.35). Catalysed by 3-isopropylmalate/(R)-2-methylmalate dehydratase large subunit: leuC; 3-isopropylmalate/(R)-2-methylmalate dehydratase small subunit: leuD.
Step 3: 2-Methylmaleate <=> D-erythro-3-Methylmalate. 2-Methylmaleate + H2O <=> D-erythro-3-Methylmalate (R03898, EC 4.2.1.35). Catalysed by 3-isopropylmalate/(R)-2-methylmalate dehydratase large subunit: leuC; 3-isopropylmalate/(R)-2-methylmalate dehydratase small subunit: leuD.
Step 4: D-erythro-3-Methylmalate <=> 2-Oxobutanoate. 2-Oxobutanoate + CO2 + NADH + H+ <=> D-erythro-3-Methylmalate + NAD+ (R00994, EC 1.1.1.85). Catalysed by 3-isopropylmalate dehydrogenase: UBV09_24085.

## Reaction sequence 79 (genes listed for only part of it)
Step 1: GMP <=> Guanosine. GMP + H2O <=> Guanosine + Orthophosphate (R01227, EC 3.1.3.5). Catalysed by 5'-nucleotidase: UBV09_15665; 5'-nucleotidase: UBV09_12490.
Step 2: Guanosine <=> Guanine. Guanosine + Orthophosphate <=> Guanine + alpha-D-Ribose 1-phosphate (R02147, EC 2.4.2.1). Catalysed by purine-nucleoside phosphorylase: UBV09_21290; purine-nucleoside/S-methyl-5'-thioadenosine phosphorylase / adenosine deaminase: pgeF.
Step 3: Guanine <=> Xanthine. Reaction R01676. No gene is listed for this step.
Step 4: Xanthine <=> Urate. Reaction R02103 (UBV09_31045, UBV09_31040, UBV09_31035), as in step 1 of reaction sequence 19.

## Reaction sequence 80 (genes listed for only part of it)
Step 1: 5-(2-Hydroxyethyl)-4-methylthiazole <=> 4-Methyl-5-(2-phosphooxyethyl)thiazole. Reaction R04448. No gene is listed for this step.
Step 2: New starting compound: 4-Amino-5-hydroxymethyl-2-methylpyrimidine <=> 4-Amino-2-methyl-5-(phosphooxymethyl)pyrimidine. ATP + 4-Amino-5-hydroxymethyl-2-methylpyrimidine <=> ADP + 4-Amino-2-methyl-5-(phosphooxymethyl)pyrimidine (R03471, EC 2.7.1.49). Catalysed by hydroxymethylpyrimidine/phosphomethylpyrimidine kinase: thiD.
Step 3: 4-Amino-2-methyl-5-(phosphooxymethyl)pyrimidine <=> 4-Amino-5-hydroxymethyl-2-methylpyrimidine diphosphate. Reaction R04509 (thiD), as in step 7 of reaction sequence 63.
Step 4: 4-Amino-5-hydroxymethyl-2-methylpyrimidine diphosphate + 4-Methyl-5-(2-phosphooxyethyl)thiazole <=> Thiamin monophosphate. 4-Amino-5-hydroxymethyl-2-methylpyrimidine diphosphate + 4-Methyl-5-(2-phosphooxyethyl)thiazole <=> Diphosphate + Thiamin monophosphate (R03223, EC 2.5.1.3). Catalysed by thiamine-phosphate pyrophosphorylase: thiE.

## Reaction sequence 81
Step 1: Nitrate <=> Nitrite. Nitrite + Acceptor + H2O <=> Nitrate + Reduced acceptor (R00798, EC 1.7.99.-). Catalysed by assimilatory nitrate reductase electron transfer subunit: UBV09_10660; assimilatory nitrate reductase catalytic subunit: UBV09_10625.
Step 2: Nitrite <=> Ammonia. Ammonia + 3 NAD+ + 2 H2O <=> Nitrite + 3 NADH + 3 H+ (R00787, EC 1.7.1.15). Catalysed by nitrite reductase (NADH) large subunit: nirB (UBV09_10665); nitrite reductase (NADH) small subunit: nirD (UBV09_10670).

## Reaction sequence 82
Step 1: Starch <=> D-Glucose 1-phosphate. Starch + Orthophosphate <=> Amylose + D-Glucose 1-phosphate (R02111, EC 2.4.1.1). Catalysed by glycogen phosphorylase: UBV09_23710; 4-alpha-glucanotransferase: malQ (UBV09_11570).
Step 2: D-Glucose 1-phosphate <=> D-Glucose 6-phosphate (R08639, EC 5.4.2.2). Catalysed by phosphoglucomutase: pgm.

## Reaction sequence 83 (genes listed for only part of it)
Step 1: Sedoheptulose 7-phosphate <=> D-glycero-alpha-D-manno-Heptose 7-phosphate (R09769, EC 5.3.1.28). Catalysed by D-sedoheptulose 7-phosphate isomerase: UBV09_02600.
Step 2: D-glycero-alpha-D-manno-Heptose 7-phosphate <=> D-glycero-alpha-D-manno-Heptose 1,7-bisphosphate. Reaction R09770. No gene is listed for this step.
Step 3: D-glycero-alpha-D-manno-Heptose 1,7-bisphosphate <=> D-glycero-alpha-D-manno-Heptose 1-phosphate. D-glycero-alpha-D-manno-Heptose 1,7-bisphosphate + H2O <=> D-glycero-alpha-D-manno-Heptose 1-phosphate + Orthophosphate (R09771, EC 3.1.3.83). Catalysed by D-glycero-D-manno-heptose 1,7-bisphosphate phosphatase: UBV09_27340.
Step 4: D-glycero-alpha-D-manno-Heptose 1-phosphate <=> GDP-D-glycero-alpha-D-manno-heptose. Reaction R09772. No gene is listed for this step.

## Reaction sequence 84 (genes listed for only part of it)
Step 1: D-Glucose 1-phosphate <=> dTDP-glucose. Reaction R02328. No gene is listed for this step.
Step 2: dTDP-glucose <=> dTDP-4-oxo-6-deoxy-D-glucose. dTDP-glucose <=> dTDP-4-oxo-6-deoxy-D-glucose + H2O (R06513, EC 4.2.1.46). Catalysed by dTDP-glucose 4,6-dehydratase: UBV09_02580.
Step 3: dTDP-4-oxo-6-deoxy-D-glucose <=> dTDP-4-dehydro-beta-L-rhamnose (R06514, EC 5.1.3.13). Catalysed by dTDP-4-dehydrorhamnose 3,5-epimerase: rfbC (UBV09_25990).
Step 4: dTDP-4-dehydro-beta-L-rhamnose <=> dTDP-6-deoxy-beta-L-talose. Reaction R10190 or R02776. No gene is listed for this step.

## Reaction sequence 85 (genes listed for only part of it)
Step 1: Lycopene <=> gamma-Carotene (R05341, EC 5.5.1.19). Catalysed by lycopene beta-cyclase: UBV09_02395.
Step 2: gamma-Carotene <=> beta-Carotene (R03824, EC 5.5.1.19). Catalysed by lycopene beta-cyclase: UBV09_02395.
Step 3: beta-Carotene => beta-Cryptoxanthin. Reaction R07558. No gene is listed for this step.
Step 4: beta-Cryptoxanthin => Zeaxanthin. Reaction R07559. No gene is listed for this step.

## Further reactions
Acetoacetyl-[acp] <=> (3R)-3-Hydroxybutanoyl-[acyl-carrier protein]. (3R)-3-Hydroxybutanoyl-[acyl-carrier protein] + NADP+ <=> Acetoacetyl-[acp] + NADPH + H+ (R04533, EC 1.1.1.100). Catalysed by 3-oxoacyl-[acyl-carrier protein] reductase: UBV09_04690, fabG (UBV09_04985), fabG (UBV09_07335), UBV09_07435, UBV09_19390, UBV09_27655, UBV09_28955.
Butyryl-[acp] + Malonyl-[acyl-carrier protein] <=> 3-Oxohexanoyl-[acp]. Butyryl-[acp] + Malonyl-[acyl-carrier protein] <=> 3-Oxohexanoyl-[acp] + CO2 + Acyl-carrier protein (R04952, EC 2.3.1.179). Catalysed by 3-oxoacyl-[acyl-carrier-protein] synthase II: fabF, UBV09_22975.
3-Oxohexanoyl-[acp] <=> (3R)-3-Hydroxyhexanoyl-[acyl-carrier protein]. (3R)-3-Hydroxyhexanoyl-[acyl-carrier protein] + NADP+ <=> 3-Oxohexanoyl-[acp] + NADPH + H+ (R04953, EC 1.1.1.100). Catalysed by 3-oxoacyl-[acyl-carrier protein] reductase: UBV09_04690, fabG, UBV09_07435, UBV09_19390, UBV09_27655, UBV09_28955.
Hexanoyl-[acp] + Malonyl-[acyl-carrier protein] <=> 3-Oxooctanoyl-[acp]. Hexanoyl-[acp] + Malonyl-[acyl-carrier protein] <=> 3-Oxooctanoyl-[acp] + CO2 + Acyl-carrier protein (R04957, EC 2.3.1.179). Catalysed by 3-oxoacyl-[acyl-carrier-protein] synthase II: fabF, UBV09_22975.
3-Oxooctanoyl-[acp] <=> (3R)-3-Hydroxyoctanoyl-[acyl-carrier protein]. (3R)-3-Hydroxyoctanoyl-[acyl-carrier protein] + NADP+ <=> 3-Oxooctanoyl-[acp] + NADPH + H+ (R04536, EC 1.1.1.100). Catalysed by 3-oxoacyl-[acyl-carrier protein] reductase: UBV09_04690, fabG, UBV09_07435, UBV09_19390, UBV09_27655, UBV09_28955.
Octanoyl-[acp] + Malonyl-[acyl-carrier protein] <=> 3-Oxodecanoyl-[acp]. Octanoyl-[acp] + Malonyl-[acyl-carrier protein] <=> 3-Oxodecanoyl-[acp] + CO2 + Acyl-carrier protein (R04960, EC 2.3.1.179). Catalysed by 3-oxoacyl-[acyl-carrier-protein] synthase II: fabF, UBV09_22975.

The pathway described above: Metabolic pathways - Streptomyces griseoincarnatus
KEGG pathway sgro01100
